SRR9205586.asm1 (Gibbons-Lab/2021_microbiome_course_data): Stickland Reaction
Organism: an organism or community that the file does not name
4 reactions and 3 genes.
The model file names no subsystems; reactions are grouped by the subsystem or pathway that their identifiers have in BiGG, VMH, KEGG or MetaCyc, so a group may be only a fragment of its pathway.

1. Branched-chain-amino-acid transaminase
   (S)-3-Methyl-2-oxopentanoate + L-Glutamate <-> 2-Oxoglutarate + L-Isoleucine  (cytosol)
   Genes: k141_30_252

2. D-alanine transaminase, EC 2.6.1.21
   2-Oxoglutarate + D-Alanine <-> D-Glutamate + Pyruvate  (cytosol)
   Genes: k141_58_307

3. OIVD2E
   (S)-3-Methyl-2-oxopentanoate + CoA + 4 H+ + NAD+ -> CO2 + 2-methylbutanoyl-CoA + NADH  (cytosol)

4. VOR2bE
   3-Methyl-2-oxobutanoate + CoA + Oxidized ferredoxin -> CO2 + Reduced ferredoxin + H+ + Isobutyryl-CoA  (cytosol)
   Genes: k141_39_45

Genes: k141_58_307, k141_30_252, k141_39_45